Glycolysis in an organism or community that the file does not name
Subsystem of AA7 (Toepfer-Lab/C7-maize-syncom), a genome-scale metabolic model of an organism or community that the file does not name. It holds 3 reactions and 5 genes.
The model file names no subsystems; reactions are grouped by the subsystem or pathway that their identifiers have in BiGG, VMH, KEGG or MetaCyc, so a group may be only a fragment of its pathway.

1. Dehydrogluconokinase (2DHGLCK), EC 2.7.1.13
   2-Dehydro-D-gluconate + ATP + 2 H+ => 6-Phospho-2-dehydro-D-gluconate + ADP  (cytosol)
   Genes: WP_079228103.1

2. Phosphogluconate 2 dehydrogenase (PGLCNDH), EC 1.1.1.43
   6-Phospho-2-dehydro-D-gluconate + NADPH <=> 6-Phospho-D-gluconate + 2 H+ + NADP+  (cytosol)
   Genes: WP_079228105.1

3. Gluconate 2 dehydrogenase  periplasm (GAD2ktpp)
   D-Gluconate [periplasm] + Ubiquinone-8 [cytosol] <=> 2-Dehydro-D-gluconate [periplasm] + Ubiquinol-8 [cytosol]
   Genes: WP_079228098.1 and WP_079228099.1 and WP_079228100.1

Genes: WP_079228103.1, WP_079228098.1, WP_079228099.1, WP_079228100.1, WP_079228105.1